Vitamin B12 metabolism in Staphylococcus aureus M0427
Subsystem of AGORA2 Staphylococcus aureus M0427, a genome-scale metabolic model of Staphylococcus aureus M0427, version 2.01. It holds 11 reactions and 3 genes.

1. Cobinamide adenyltransferase, EC 2.5.1.17
   ATP + Cobinamide + H+ ⇌ Adenosyl cobinamide + triphosphate(5-)  (cytosol)

2. Adenosyl cobinamide kinase, EC 2.7.1.156
   Adenosyl cobinamide + ATP → Adenosyl cobinamide phosphate + ADP + H+  (cytosol)

3. Adenosyl cobinamide phosphate guanyltransferase, EC 2.7.1.156
   Adenosyl cobinamide phosphate + GTP + H+ → Adenosine-GDP-cobinamide + Diphosphate  (cytosol)

4. Adenosylcobalamin 5-phosphate synthase, EC 3.1.3.73
   Adenosine-GDP-cobinamide + N1-(alpha-D-ribosyl)-5,6-dimethylbenzimidazole → Adenosylcobalamin + GMP + H+  (cytosol)

5. cob(I)alamin adenosyltransferase, EC 2.5.1.17
   ATP + Cob(I)alamin + H+ ⇌ Adenosylcobalamin + triphosphate(5-)  (cytosol)

6. Oxygen Independent coproporphyrinogen-III oxidase, EC 1.3.99.22
   2 S-Adenosyl-L-methionine + Coproporphyrinogen III → 2 CO2 + 2 5-Deoxyadenosine + 2 L-methionine + Protoporphyrinogen IX  (cytosol)

7. alpha-ribazole 5-phosphate phosphatase, EC 3.1.3.-
   N1-(5-Phospho-alpha-D-ribosyl)-5,6-dimethylbenzimidazole + H2O → phosphate + N1-(alpha-D-ribosyl)-5,6-dimethylbenzimidazole  (cytosol)

8. S adenosyl L methionine uroporphyrinogen III C methyltransferase
   S-Adenosyl-L-methionine + Uroporphyrinogen III ⇌ S-Adenosyl-L-homocysteine + H+ + Precorrin 1  (cytosol)
   Genes: U11_RS15395

9. S adenosyl L methionine precorrin 1 C methyltransferase
   S-Adenosyl-L-methionine + Precorrin 1 ⇌ S-Adenosyl-L-homocysteine + dihydrosirohydrochlorin  (cytosol)
   Genes: U11_RS15395

10. sirohydrochlorin dehydrogenase (NAD), EC 1.3.1.76, 2.1.1.107
   dihydrosirohydrochlorin + NAD+ → H+ + NADH + sirohydrochlorin  (cytosol)
   Genes: 1157029.3.2260_2.peg or 1157029.3.2478_1.peg

11. sirohydrochlorin ferrochelatase, EC 2.1.1.107, 1.3.1.76, 4.99.1.4
   Fe2+ + sirohydrochlorin → 3 H+ + Siroheme  (cytosol)